modelPP_Amylase (edkerk/pcSecYeastSpecies): Reactions with no subsystem (part 72 of 129)
Organism: Komagataella phaffii GS115
18092 reactions and 849 genes.

12659. PAS chr2-2 0293 OG M1 GPImisfoldII (PAS_chr2-2_0293_ERAD5B)
   PAS_chr2-2_0293_OG_M1_misf_G3 -> PAS_chr2-2_0293_OG_M1_misf_G4  (endoplasmic reticulum)

12660. PAS_chr2-2_0293_OG_M1_Survaliancecplx formation of misfoled protein_Yos9p_Hrd3p_Hrd1p_Usa1p_Der1p (PAS_chr2-2_0293_ERADL_sec_Ubc6p_Ubc7p_Yos9p_Hrd1p_Hrd3p_Der1p_Usa1p_complex)
   PAS_chr2-2_0293_OG_M1_misf_G4 -> PAS_chr2-2_0293_OG_M1_misf_G5  (endoplasmic reticulum)

12661. PAS chr2-2 0293 OG M1 cycle accumulation (PAS_chr2-2_0293_cycle_accumulation)
   PAS_chr2-2_0293_OG_M1_misf -> PAS_chr2-2_0293_OG_M1_misf2  (endoplasmic reticulum)

12662. PAS chr2-2 0293 OG M1 cycle accumulation sec acc kar2p complex (PAS_chr2-2_0293_cycle_accumulation_sec_acc_Kar2p_complex)
   70 ATP + 70 H2O + PAS_chr2-2_0293_OG_M1_misf2 -> 70 ADP + 70 Phosphate + 70 H+ + PAS_chr2-2_0293_OG_M1_misfolding_acc  (endoplasmic reticulum)

12663. PAS_chr2-2_0293_OG_M1_s_COPII_normal_ERGL1A_sec_Sec12p_Sar1p_Sec23p_Sec24p_Erv29p_Bet1p_Bos1p_complex Pre budding complex forming for soluble proteins (PAS_chr2-2_0293_COPII_normal_ERGL1A_sec_Sec12p_Sar1p_Sec23p_Sec24p_Erv29p_Bet1p_Bos1p_complex)
   H2O + GTP + PAS_chr2-2_0293_OG_M1 -> Phosphate + H+ + GDP + PAS_chr2-2_0293_OG_M1_COP_coated  (endoplasmic reticulum)

12664. PAS_chr2-2_0293_OG_M1_s_COPII_normal_ERGL1A_sec_Sec12p_Sar1p_Shl23p_Lst1p_Erv29p_Bet1p_Bos1p_complex Pre budding complex forming for soluble proteins (PAS_chr2-2_0293_COPII_normal_ERGL1A_sec_Sec12p_Sar1p_Shl23p_Lst1p_Erv29p_Bet1p_Bos1p_complex)
   H2O + GTP + PAS_chr2-2_0293_OG_M1 -> Phosphate + H+ + GDP + PAS_chr2-2_0293_OG_M1_COP_coated  (endoplasmic reticulum)

12665. PAS_chr2-2_0302 folding into c (PAS_chr2-2_0302_folding_c)
   PAS_chr2-2_0302_peptide -> PAS_chr2-2_0302_folding  (cytoplasm)

12666. PAS_chr2-2_0302 Misfolding (PAS_chr2-2_0302_misfold_c)
   PAS_chr2-2_0302_folding -> PAS_chr2-2_0302_misfolding  (cytoplasm)

12667. PAS_chr2-2_0302 Misfolding (PAS_chr2-2_0302_degradation_misfolding_c)
   PAS_chr2-2_0302_misfolding -> PAS_chr2-2_0302_subunit  (cytoplasm)

12668. r_PAS_chr2-2_0302_subunit_degradation
   1007 H2O + 1007 ATP + PAS_chr2-2_0302_subunit -> 1007 H+ + 1007 Phosphate + 26 L-Glutamine + 53 L-Glutamate + 1007 ADP + 10 L-Methionine + 70 L-Serine + 42 L-Alanine + 45 L-Aspartate + 46 Glycine + 43 L-Asparagine + 35 L-Arginine + 3 L-Tryptophan + 36 L-Phenylalanine + 47 L-Lysine + 20 L-Tyrosine + 46 L-Threonine + 7 L-Cysteine + 69 L-Leucine + 24 L-Histidine + 57 L-Valine + 31 L-Proline + 66 L-Isoleucine  (cytoplasm)

12669. PAS_chr2-2_0309 folding into c (PAS_chr2-2_0309_folding_c)
   PAS_chr2-2_0309_peptide -> PAS_chr2-2_0309_folding  (cytoplasm)

12670. PAS_chr2-2_0309 Misfolding (PAS_chr2-2_0309_misfold_c)
   PAS_chr2-2_0309_folding -> PAS_chr2-2_0309_misfolding  (cytoplasm)

12671. PAS_chr2-2_0309 Misfolding (PAS_chr2-2_0309_degradation_misfolding_c)
   PAS_chr2-2_0309_misfolding -> PAS_chr2-2_0309_subunit  (cytoplasm)

12672. r_PAS_chr2-2_0309_subunit_degradation
   188 H2O + 188 ATP + PAS_chr2-2_0309_subunit -> 188 H+ + 188 Phosphate + 3 L-Glutamine + 7 L-Glutamate + 188 ADP + 5 L-Methionine + 16 L-Serine + 6 L-Alanine + 15 L-Aspartate + 9 Glycine + 8 L-Asparagine + 5 L-Arginine + L-Tryptophan + 7 L-Phenylalanine + 10 L-Lysine + 7 L-Tyrosine + 9 L-Threonine + L-Cysteine + 15 L-Leucine + 9 L-Valine + 4 L-Proline + 9 L-Isoleucine  (cytoplasm)

12673. PAS_chr2-2_0311 folding into c (PAS_chr2-2_0311_folding_c)
   PAS_chr2-2_0311_peptide -> PAS_chr2-2_0311_folding  (cytoplasm)

12674. PAS_chr2-2_0311 Misfolding (PAS_chr2-2_0311_misfold_c)
   PAS_chr2-2_0311_folding -> PAS_chr2-2_0311_misfolding  (cytoplasm)

12675. PAS_chr2-2_0311 Misfolding (PAS_chr2-2_0311_degradation_misfolding_c)
   PAS_chr2-2_0311_misfolding -> PAS_chr2-2_0311_subunit  (cytoplasm)

12676. r_PAS_chr2-2_0311_subunit_degradation
   221 H2O + 221 ATP + PAS_chr2-2_0311_subunit -> 221 H+ + 221 Phosphate + 6 L-Glutamine + 13 L-Glutamate + 221 ADP + 4 L-Methionine + 5 L-Serine + 2 L-Alanine + 10 L-Aspartate + 13 Glycine + 12 L-Asparagine + 8 L-Arginine + 2 L-Tryptophan + 7 L-Phenylalanine + 9 L-Lysine + 8 L-Tyrosine + 10 L-Threonine + 7 L-Cysteine + 13 L-Leucine + 6 L-Histidine + 12 L-Valine + 13 L-Proline + 11 L-Isoleucine  (cytoplasm)

12677. PAS_chr2-2_0314 folding into c (PAS_chr2-2_0314_folding_c)
   PAS_chr2-2_0314_peptide -> PAS_chr2-2_0314_folding  (cytoplasm)

12678. PAS_chr2-2_0314 Misfolding (PAS_chr2-2_0314_misfold_c)
   PAS_chr2-2_0314_folding -> PAS_chr2-2_0314_misfolding  (cytoplasm)

12679. PAS_chr2-2_0314 Misfolding (PAS_chr2-2_0314_degradation_misfolding_c)
   PAS_chr2-2_0314_misfolding -> PAS_chr2-2_0314_subunit  (cytoplasm)

12680. r_PAS_chr2-2_0314_subunit_degradation
   1640 H2O + 1640 ATP + PAS_chr2-2_0314_subunit -> 1640 H+ + 1640 Phosphate + 45 L-Glutamine + 87 L-Glutamate + 1640 ADP + 19 L-Methionine + 112 L-Serine + 71 L-Alanine + 76 L-Aspartate + 63 Glycine + 75 L-Asparagine + 62 L-Arginine + 10 L-Tryptophan + 49 L-Phenylalanine + 91 L-Lysine + 37 L-Tyrosine + 59 L-Threonine + 12 L-Cysteine + 148 L-Leucine + 33 L-Histidine + 74 L-Valine + 57 L-Proline + 83 L-Isoleucine  (cytoplasm)

12681. PAS_chr2-2_0317 folding into c (PAS_chr2-2_0317_folding_c)
   PAS_chr2-2_0317_peptide -> PAS_chr2-2_0317_folding  (cytoplasm)

12682. PAS_chr2-2_0317 Misfolding (PAS_chr2-2_0317_misfold_c)
   PAS_chr2-2_0317_folding -> PAS_chr2-2_0317_misfolding  (cytoplasm)

12683. PAS_chr2-2_0317 Misfolding (PAS_chr2-2_0317_degradation_misfolding_c)
   PAS_chr2-2_0317_misfolding -> PAS_chr2-2_0317_subunit  (cytoplasm)

12684. r_PAS_chr2-2_0317_subunit_degradation
   560 H2O + 560 ATP + PAS_chr2-2_0317_subunit -> 560 H+ + 560 Phosphate + 22 L-Glutamine + 32 L-Glutamate + 560 ADP + 13 L-Methionine + 31 L-Serine + 26 L-Alanine + 21 L-Aspartate + 24 Glycine + 18 L-Asparagine + 17 L-Arginine + 8 L-Tryptophan + 17 L-Phenylalanine + 28 L-Lysine + 16 L-Tyrosine + 21 L-Threonine + 8 L-Cysteine + 38 L-Leucine + 16 L-Histidine + 22 L-Valine + 17 L-Proline + 37 L-Isoleucine  (cytoplasm)

12685. PAS_chr2-2_0318 folding into c (PAS_chr2-2_0318_folding_c)
   PAS_chr2-2_0318_peptide -> PAS_chr2-2_0318_folding  (cytoplasm)

12686. PAS_chr2-2_0318 Misfolding (PAS_chr2-2_0318_misfold_c)
   PAS_chr2-2_0318_folding -> PAS_chr2-2_0318_misfolding  (cytoplasm)

12687. PAS_chr2-2_0318 Misfolding (PAS_chr2-2_0318_degradation_misfolding_c)
   PAS_chr2-2_0318_misfolding -> PAS_chr2-2_0318_subunit  (cytoplasm)

12688. r_PAS_chr2-2_0318_subunit_degradation
   568 H2O + 568 ATP + PAS_chr2-2_0318_subunit -> 568 H+ + 568 Phosphate + 17 L-Glutamine + 27 L-Glutamate + 568 ADP + 12 L-Methionine + 44 L-Serine + 30 L-Alanine + 25 L-Aspartate + 30 Glycine + 19 L-Asparagine + 14 L-Arginine + 5 L-Tryptophan + 23 L-Phenylalanine + 27 L-Lysine + 10 L-Tyrosine + 25 L-Threonine + 5 L-Cysteine + 44 L-Leucine + 9 L-Histidine + 28 L-Valine + 17 L-Proline + 27 L-Isoleucine  (cytoplasm)

12689. PAS_chr2-2_0322 folding into c (PAS_chr2-2_0322_folding_c)
   PAS_chr2-2_0322_peptide -> PAS_chr2-2_0322_folding  (cytoplasm)

12690. PAS_chr2-2_0322 Misfolding (PAS_chr2-2_0322_misfold_c)
   PAS_chr2-2_0322_folding -> PAS_chr2-2_0322_misfolding  (cytoplasm)

12691. PAS_chr2-2_0322 Misfolding (PAS_chr2-2_0322_degradation_misfolding_c)
   PAS_chr2-2_0322_misfolding -> PAS_chr2-2_0322_subunit  (cytoplasm)

12692. r_PAS_chr2-2_0322_subunit_degradation
   278 H2O + 278 ATP + PAS_chr2-2_0322_subunit -> 278 H+ + 278 Phosphate + 7 L-Glutamine + 17 L-Glutamate + 278 ADP + 5 L-Methionine + 20 L-Serine + 9 L-Alanine + 9 L-Aspartate + 10 Glycine + 15 L-Asparagine + 6 L-Arginine + 3 L-Tryptophan + 4 L-Phenylalanine + 20 L-Lysine + 10 L-Tyrosine + 7 L-Threonine + 4 L-Cysteine + 20 L-Leucine + 14 L-Histidine + 11 L-Valine + 8 L-Proline + 16 L-Isoleucine  (cytoplasm)

12693. PAS_chr2-2_0329 folding into c (PAS_chr2-2_0329_folding_c)
   PAS_chr2-2_0329_peptide -> PAS_chr2-2_0329_folding  (cytoplasm)

12694. PAS_chr2-2_0329 Misfolding (PAS_chr2-2_0329_misfold_c)
   PAS_chr2-2_0329_folding -> PAS_chr2-2_0329_misfolding  (cytoplasm)

12695. PAS_chr2-2_0329 Misfolding (PAS_chr2-2_0329_degradation_misfolding_c)
   PAS_chr2-2_0329_misfolding -> PAS_chr2-2_0329_subunit  (cytoplasm)

12696. r_PAS_chr2-2_0329_subunit_degradation
   625 H2O + 625 ATP + PAS_chr2-2_0329_subunit -> 625 H+ + 625 Phosphate + 16 L-Glutamine + 37 L-Glutamate + 625 ADP + 13 L-Methionine + 33 L-Serine + 43 L-Alanine + 33 L-Aspartate + 22 Glycine + 13 L-Asparagine + 27 L-Arginine + 7 L-Tryptophan + 17 L-Phenylalanine + 31 L-Lysine + 13 L-Tyrosine + 30 L-Threonine + 5 L-Cysteine + 52 L-Leucine + 14 L-Histidine + 28 L-Valine + 16 L-Proline + 32 L-Isoleucine  (cytoplasm)

12697. PAS_chr2-2_0330_Post_translation_PSTA_sec_RAC_complex
   PAS_chr2-2_0330_peptide -> PAS_chr2-2_0330_translocate_1  (cytoplasm)

12698. PAS_chr2-2_0330_Post_translation_PSTA_sec_Ssa1_Ydj1_Snl1_complex
   H2O + ATP + PAS_chr2-2_0330_translocate_1 -> H+ + Phosphate + ADP + PAS_chr2-2_0330_translocate_2  (cytoplasm)

12699. PAS_chr2-2_0330_Post_translation_PSTA_sec_SEC61SEC63C_complex
   PAS_chr2-2_0330_translocate_2 -> PAS_chr2-2_0330_translocate_3  (cytoplasm)

12700. PAS_chr2-2_0330_ERNG_NG_OSTC_complex ER N-glycosylation (PAS_chr2-2_0330_ERNG_NG_sec_OSTC_complex)
   (Glc)3(GlcNAc)2(Man)9(PP-Dol)1 + PAS_chr2-2_0330 -> Dolichyl phosphate + PAS_chr2-2_0330_G3M9  (endoplasmic reticulum)

12701. PAS_chr2-2_0330_ERNG_FLI_NG_Cwh41p_complex ER Glycan trimming I (PAS_chr2-2_0330_ERNG_FLI_NG_sec_Cwh41p_complex)
   H2O + PAS_chr2-2_0330_G3M9 -> D-Glucose + PAS_chr2-2_0330_G2M9  (endoplasmic reticulum)

12702. PAS_chr2-2_0330_ERNG_FLII_NG_Rot2p_complex ER Glycan trimming II (PAS_chr2-2_0330_ERNG_FLII_NG_sec_Rot2p_complex)
   H2O + PAS_chr2-2_0330_G2M9 -> D-Glucose + PAS_chr2-2_0330_G1M9  (endoplasmic reticulum)

12703. PAS_chr2-2_0330_ERNG_FLIII_NG_Rot2p_complex ER Glycan trimming III (PAS_chr2-2_0330_ERNG_FLIII_NG_sec_Rot2p_complex)
   H2O + PAS_chr2-2_0330_G1M9 -> D-Glucose + PAS_chr2-2_0330_M9  (endoplasmic reticulum)

12704. PAS_chr2-2_0330_ERNG_FLIV_NG_Mns1p_complex ER demanosylation I (PAS_chr2-2_0330_ERNG_FLIV_NG_sec_Mns1p_complex)
   H2O + PAS_chr2-2_0330_M9 -> D-Mannose + PAS_chr2-2_0330_M8  (endoplasmic reticulum)

12705. PAS_chr2-2_0330_M8_COPII_TransM_ERGL1B_sec_Sec12p_Sar1p_Sec23p_Sec24p_Bet1p_Bos1p_complex Pre budding complex forming for soluble proteins (PAS_chr2-2_0330_COPII_TransM_ERGL1B_sec_Sec12p_Sar1p_Sec23p_Sec24p_Bet1p_Bos1p_complex)
   H2O + GTP + PAS_chr2-2_0330_M8 -> Phosphate + H+ + GDP + PAS_chr2-2_0330_M8_COP_coated  (endoplasmic reticulum)

12706. PAS_chr2-2_0330_M8_COPII_TransM_ERGL1B_sec_Sec12p_Sar1p_Shl23p_Lst1p_Bet1p_Bos1p_complex Pre budding complex forming for soluble proteins (PAS_chr2-2_0330_COPII_TransM_ERGL1B_sec_Sec12p_Sar1p_Shl23p_Lst1p_Bet1p_Bos1p_complex)
   H2O + GTP + PAS_chr2-2_0330_M8 -> Phosphate + H+ + GDP + PAS_chr2-2_0330_M8_COP_coated  (endoplasmic reticulum)

12707. PAS chr2-2 0330 M9 ERAD misfold sec Kar2p complex (PAS_chr2-2_0330_misfold_ERAD_sec_Kar2p_complex)
   9 ATP + 9 H2O + PAS_chr2-2_0330_M9 -> 9 ADP + 9 Phosphate + 9 H+ + PAS_chr2-2_0330_M9_misf  (endoplasmic reticulum)

12708. PAS chr2-2 0330 M9 ERAD2B (PAS_chr2-2_0330_ERAD2B)
   PAS_chr2-2_0330_M9_misf -> PAS_chr2-2_0330_M9_misf_G1  (endoplasmic reticulum)

12709. PAS_chr2-2_0330_M9_ER demanosylation_s_ERAD3A_sec_Mns1p_complex (PAS_chr2-2_0330_ERAD3A_sec_Mns1p_complex)
   H2O + PAS_chr2-2_0330_M9_misf_G1 -> D-Mannose + PAS_chr2-2_0330_M9_misf_G2  (endoplasmic reticulum)

12710. PAS_chr2-2_0330_M9_ERNG_FL_NG_Htm1p_Pdi1P complex ER demanosylation (PAS_chr2-2_0330_ERAD4A_sec_Mnl1p_Pdi1p_complex)
   H2O + PAS_chr2-2_0330_M9_misf_G2 -> D-Mannose + PAS_chr2-2_0330_M9_misf_G3  (endoplasmic reticulum)

12711. PAS chr2-2 0330 M9 GPImisfoldII (PAS_chr2-2_0330_ERAD5B)
   PAS_chr2-2_0330_M9_misf_G3 -> PAS_chr2-2_0330_M9_misf_G4  (endoplasmic reticulum)

12712. PAS chr2-2 0330 M9 sec Ubc6p Ubc7p Hrd1p Hrd3p Der1p complex (PAS_chr2-2_0330_ERADM_sec_Ubc6p_Ubc7p_Hrd1p_Hrd3p_Der1p_complex)
   PAS_chr2-2_0330_M9_misf_G4 -> PAS_chr2-2_0330_M9_misf_G5  (endoplasmic reticulum)

12713. PAS chr2-2 0330 M9 ERADM2 sec Ubc6p Ubc7p Doa10p complex (PAS_chr2-2_0330_ERADM2_sec_Ubc6p_Ubc7p_Doa10p_complex)
   PAS_chr2-2_0330_M9_misf_G4 -> PAS_chr2-2_0330_M9_misf_G5  (endoplasmic reticulum)

12714. PAS chr2-2 0330 M9 cycle accumulation (PAS_chr2-2_0330_cycle_accumulation)
   PAS_chr2-2_0330_M9_misf -> PAS_chr2-2_0330_M9_misf2  (endoplasmic reticulum)

12715. PAS chr2-2 0330 M9 cycle accumulation sec acc kar2p complex (PAS_chr2-2_0330_cycle_accumulation_sec_acc_Kar2p_complex)
   90 ATP + 90 H2O + PAS_chr2-2_0330_M9_misf2 -> 90 ADP + 90 Phosphate + 90 H+ + PAS_chr2-2_0330_M9_misfolding_acc  (endoplasmic reticulum)

12716. PAS_chr2-2_0337 folding into c (PAS_chr2-2_0337_folding_c)
   PAS_chr2-2_0337_peptide -> PAS_chr2-2_0337_folding  (cytoplasm)

12717. PAS_chr2-2_0337 Misfolding (PAS_chr2-2_0337_misfold_c)
   PAS_chr2-2_0337_folding -> PAS_chr2-2_0337_misfolding  (cytoplasm)

12718. PAS_chr2-2_0337 Misfolding (PAS_chr2-2_0337_degradation_misfolding_c)
   PAS_chr2-2_0337_misfolding -> PAS_chr2-2_0337_subunit  (cytoplasm)

12719. r_PAS_chr2-2_0337_subunit_degradation
   421 H2O + 421 ATP + PAS_chr2-2_0337_subunit -> 421 H+ + 421 Phosphate + 9 L-Glutamine + 28 L-Glutamate + 421 ADP + 4 L-Methionine + 23 L-Serine + 37 L-Alanine + 20 L-Aspartate + 19 Glycine + 10 L-Asparagine + 10 L-Arginine + 2 L-Tryptophan + 13 L-Phenylalanine + 30 L-Lysine + 11 L-Tyrosine + 17 L-Threonine + 4 L-Cysteine + 33 L-Leucine + L-Histidine + 21 L-Valine + 8 L-Proline + 25 L-Isoleucine  (cytoplasm)

12720. PAS_chr2-2_0346_Post_translation_PSTB_sec_Sgt2_Get4_Get5_complex
   PAS_chr2-2_0346_peptide -> PAS_chr2-2_0346_translocate_1  (cytoplasm)

12721. PAS_chr2-2_0346_Post_translation_PSTB_sec_Get3_complex
   H2O + ATP + PAS_chr2-2_0346_translocate_1 -> H+ + Phosphate + ADP + PAS_chr2-2_0346_translocate_2  (cytoplasm)

12722. PAS_chr2-2_0355_Post_translation_PSTA_sec_RAC_complex
   PAS_chr2-2_0355_peptide -> PAS_chr2-2_0355_translocate_1  (cytoplasm)

12723. PAS_chr2-2_0355_Post_translation_PSTA_sec_Ssa1_Ydj1_Snl1_complex
   H2O + ATP + PAS_chr2-2_0355_translocate_1 -> H+ + Phosphate + ADP + PAS_chr2-2_0355_translocate_2  (cytoplasm)

12724. PAS_chr2-2_0355_Post_translation_PSTA_sec_SEC61SEC63C_complex
   PAS_chr2-2_0355_translocate_2 -> PAS_chr2-2_0355_translocate_3  (cytoplasm)

12725. PAS_chr2-2_0357_Post_translation_PSTA_sec_RAC_complex
   PAS_chr2-2_0357_peptide -> PAS_chr2-2_0357_translocate_1  (cytoplasm)

12726. PAS_chr2-2_0357_Post_translation_PSTA_sec_Ssa1_Ydj1_Snl1_complex
   H2O + ATP + PAS_chr2-2_0357_translocate_1 -> H+ + Phosphate + ADP + PAS_chr2-2_0357_translocate_2  (cytoplasm)

12727. PAS_chr2-2_0357_Post_translation_PSTA_sec_SEC61SEC63C_complex
   PAS_chr2-2_0357_translocate_2 -> PAS_chr2-2_0357_translocate_3  (cytoplasm)

12728. PAS_chr2-2_0359 folding into c (PAS_chr2-2_0359_folding_c)
   PAS_chr2-2_0359_peptide -> PAS_chr2-2_0359_folding  (cytoplasm)

12729. PAS_chr2-2_0359 Misfolding (PAS_chr2-2_0359_misfold_c)
   PAS_chr2-2_0359_folding -> PAS_chr2-2_0359_misfolding  (cytoplasm)

12730. PAS_chr2-2_0359 Misfolding (PAS_chr2-2_0359_degradation_misfolding_c)
   PAS_chr2-2_0359_misfolding -> PAS_chr2-2_0359_subunit  (cytoplasm)

12731. r_PAS_chr2-2_0359_subunit_degradation
   318 H2O + 318 ATP + PAS_chr2-2_0359_subunit -> 318 H+ + 318 Phosphate + 12 L-Glutamine + 12 L-Glutamate + 318 ADP + 6 L-Methionine + 16 L-Serine + 9 L-Alanine + 21 L-Aspartate + 19 Glycine + 11 L-Asparagine + 10 L-Arginine + 3 L-Tryptophan + 19 L-Phenylalanine + 17 L-Lysine + 10 L-Tyrosine + 10 L-Threonine + 2 L-Cysteine + 22 L-Leucine + 7 L-Histidine + 14 L-Valine + 11 L-Proline + 15 L-Isoleucine  (cytoplasm)

12732. PAS_chr2-2_0382 folding into c (PAS_chr2-2_0382_folding_c)
   PAS_chr2-2_0382_peptide -> PAS_chr2-2_0382_folding  (cytoplasm)

12733. PAS_chr2-2_0382 Misfolding (PAS_chr2-2_0382_misfold_c)
   PAS_chr2-2_0382_folding -> PAS_chr2-2_0382_misfolding  (cytoplasm)

12734. PAS_chr2-2_0382 Misfolding (PAS_chr2-2_0382_degradation_misfolding_c)
   PAS_chr2-2_0382_misfolding -> PAS_chr2-2_0382_subunit  (cytoplasm)

12735. r_PAS_chr2-2_0382_subunit_degradation
   209 H2O + 209 ATP + PAS_chr2-2_0382_subunit -> 209 H+ + 209 Phosphate + 7 L-Glutamine + 15 L-Glutamate + 209 ADP + 2 L-Methionine + 11 L-Serine + 3 L-Alanine + 8 L-Aspartate + 14 Glycine + 7 L-Asparagine + L-Arginine + L-Tryptophan + 13 L-Phenylalanine + 21 L-Lysine + 5 L-Tyrosine + 5 L-Threonine + 3 L-Cysteine + 16 L-Leucine + 2 L-Histidine + 9 L-Valine + 9 L-Proline + 10 L-Isoleucine  (cytoplasm)

12736. PAS_chr2-2_0391_Post_translation_PSTA_sec_RAC_complex
   PAS_chr2-2_0391_peptide -> PAS_chr2-2_0391_translocate_1  (cytoplasm)

12737. PAS_chr2-2_0391_Post_translation_PSTA_sec_Ssa1_Ydj1_Snl1_complex
   H2O + ATP + PAS_chr2-2_0391_translocate_1 -> H+ + Phosphate + ADP + PAS_chr2-2_0391_translocate_2  (cytoplasm)

12738. PAS_chr2-2_0391_Post_translation_PSTA_sec_SEC61SEC63C_complex
   PAS_chr2-2_0391_translocate_2 -> PAS_chr2-2_0391_translocate_3  (cytoplasm)

12739. PAS_chr2-2_0391_ERNG_NG_OSTC_complex ER N-glycosylation (PAS_chr2-2_0391_ERNG_NG_sec_OSTC_complex)
   (Glc)3(GlcNAc)2(Man)9(PP-Dol)1 + PAS_chr2-2_0391 -> Dolichyl phosphate + PAS_chr2-2_0391_G3M9  (endoplasmic reticulum)

12740. PAS_chr2-2_0391_ERNG_FLI_NG_Cwh41p_complex ER Glycan trimming I (PAS_chr2-2_0391_ERNG_FLI_NG_sec_Cwh41p_complex)
   H2O + PAS_chr2-2_0391_G3M9 -> D-Glucose + PAS_chr2-2_0391_G2M9  (endoplasmic reticulum)

12741. PAS_chr2-2_0391_ERNG_FLII_NG_Rot2p_complex ER Glycan trimming II (PAS_chr2-2_0391_ERNG_FLII_NG_sec_Rot2p_complex)
   H2O + PAS_chr2-2_0391_G2M9 -> D-Glucose + PAS_chr2-2_0391_G1M9  (endoplasmic reticulum)

12742. PAS_chr2-2_0391_ERNG_FLIII_NG_Rot2p_complex ER Glycan trimming III (PAS_chr2-2_0391_ERNG_FLIII_NG_sec_Rot2p_complex)
   H2O + PAS_chr2-2_0391_G1M9 -> D-Glucose + PAS_chr2-2_0391_M9  (endoplasmic reticulum)

12743. PAS_chr2-2_0391_ERNG_FLIV_NG_Mns1p_complex ER demanosylation I (PAS_chr2-2_0391_ERNG_FLIV_NG_sec_Mns1p_complex)
   H2O + PAS_chr2-2_0391_M9 -> D-Mannose + PAS_chr2-2_0391_M8  (endoplasmic reticulum)

12744. PAS_chr2-2_0391_M8_COPII_TransM_ERGL1B_sec_Sec12p_Sar1p_Sec23p_Sec24p_Bet1p_Bos1p_complex Pre budding complex forming for soluble proteins (PAS_chr2-2_0391_COPII_TransM_ERGL1B_sec_Sec12p_Sar1p_Sec23p_Sec24p_Bet1p_Bos1p_complex)
   H2O + GTP + PAS_chr2-2_0391_M8 -> Phosphate + H+ + GDP + PAS_chr2-2_0391_M8_COP_coated  (endoplasmic reticulum)

12745. PAS_chr2-2_0391_M8_COPII_TransM_ERGL1B_sec_Sec12p_Sar1p_Shl23p_Lst1p_Bet1p_Bos1p_complex Pre budding complex forming for soluble proteins (PAS_chr2-2_0391_COPII_TransM_ERGL1B_sec_Sec12p_Sar1p_Shl23p_Lst1p_Bet1p_Bos1p_complex)
   H2O + GTP + PAS_chr2-2_0391_M8 -> Phosphate + H+ + GDP + PAS_chr2-2_0391_M8_COP_coated  (endoplasmic reticulum)

12746. PAS chr2-2 0391 M9 ERAD misfold sec Kar2p complex (PAS_chr2-2_0391_misfold_ERAD_sec_Kar2p_complex)
   12 ATP + 12 H2O + PAS_chr2-2_0391_M9 -> 12 ADP + 12 Phosphate + 12 H+ + PAS_chr2-2_0391_M9_misf  (endoplasmic reticulum)

12747. PAS chr2-2 0391 M9 ERAD2B (PAS_chr2-2_0391_ERAD2B)
   PAS_chr2-2_0391_M9_misf -> PAS_chr2-2_0391_M9_misf_G1  (endoplasmic reticulum)

12748. PAS_chr2-2_0391_M9_ER demanosylation_s_ERAD3A_sec_Mns1p_complex (PAS_chr2-2_0391_ERAD3A_sec_Mns1p_complex)
   H2O + PAS_chr2-2_0391_M9_misf_G1 -> D-Mannose + PAS_chr2-2_0391_M9_misf_G2  (endoplasmic reticulum)

12749. PAS_chr2-2_0391_M9_ERNG_FL_NG_Htm1p_Pdi1P complex ER demanosylation (PAS_chr2-2_0391_ERAD4A_sec_Mnl1p_Pdi1p_complex)
   H2O + PAS_chr2-2_0391_M9_misf_G2 -> D-Mannose + PAS_chr2-2_0391_M9_misf_G3  (endoplasmic reticulum)

12750. PAS chr2-2 0391 M9 GPImisfoldII (PAS_chr2-2_0391_ERAD5B)
   PAS_chr2-2_0391_M9_misf_G3 -> PAS_chr2-2_0391_M9_misf_G4  (endoplasmic reticulum)

12751. PAS_chr2-2_0391_M9_Survaliancecplx formation of misfoled protein_Yos9p_Hrd3p_Hrd1p_Usa1p_Der1p (PAS_chr2-2_0391_ERADL_sec_Ubc6p_Ubc7p_Yos9p_Hrd1p_Hrd3p_Der1p_Usa1p_complex)
   PAS_chr2-2_0391_M9_misf_G4 -> PAS_chr2-2_0391_M9_misf_G5  (endoplasmic reticulum)

12752. PAS chr2-2 0391 M9 cycle accumulation (PAS_chr2-2_0391_cycle_accumulation)
   PAS_chr2-2_0391_M9_misf -> PAS_chr2-2_0391_M9_misf2  (endoplasmic reticulum)

12753. PAS chr2-2 0391 M9 cycle accumulation sec acc kar2p complex (PAS_chr2-2_0391_cycle_accumulation_sec_acc_Kar2p_complex)
   120 ATP + 120 H2O + PAS_chr2-2_0391_M9_misf2 -> 120 ADP + 120 Phosphate + 120 H+ + PAS_chr2-2_0391_M9_misfolding_acc  (endoplasmic reticulum)

12754. PAS_chr2-2_0402 folding into c (PAS_chr2-2_0402_folding_c)
   PAS_chr2-2_0402_peptide -> PAS_chr2-2_0402_folding  (cytoplasm)

12755. PAS_chr2-2_0402 Misfolding (PAS_chr2-2_0402_misfold_c)
   PAS_chr2-2_0402_folding -> PAS_chr2-2_0402_misfolding  (cytoplasm)

12756. PAS_chr2-2_0402 Misfolding (PAS_chr2-2_0402_degradation_misfolding_c)
   PAS_chr2-2_0402_misfolding -> PAS_chr2-2_0402_subunit  (cytoplasm)

12757. r_PAS_chr2-2_0402_subunit_degradation
   731 H2O + 731 ATP + PAS_chr2-2_0402_subunit -> 731 H+ + 731 Phosphate + 25 L-Glutamine + 40 L-Glutamate + 731 ADP + 17 L-Methionine + 38 L-Serine + 51 L-Alanine + 34 L-Aspartate + 34 Glycine + 16 L-Asparagine + 34 L-Arginine + 5 L-Tryptophan + 11 L-Phenylalanine + 31 L-Lysine + 11 L-Tyrosine + 28 L-Threonine + 10 L-Cysteine + 53 L-Leucine + 11 L-Histidine + 49 L-Valine + 21 L-Proline + 45 L-Isoleucine  (cytoplasm)

12758. PAS_chr2-2_0408 folding into c (PAS_chr2-2_0408_folding_c)
   PAS_chr2-2_0408_peptide -> PAS_chr2-2_0408_folding  (cytoplasm)

12759. PAS_chr2-2_0408 Misfolding (PAS_chr2-2_0408_misfold_c)
   PAS_chr2-2_0408_folding -> PAS_chr2-2_0408_misfolding  (cytoplasm)

12760. PAS_chr2-2_0408 Misfolding (PAS_chr2-2_0408_degradation_misfolding_c)
   PAS_chr2-2_0408_misfolding -> PAS_chr2-2_0408_subunit  (cytoplasm)

12761. r_PAS_chr2-2_0408_subunit_degradation
   422 H2O + 422 ATP + PAS_chr2-2_0408_subunit -> 422 H+ + 422 Phosphate + 11 L-Glutamine + 17 L-Glutamate + 422 ADP + 5 L-Methionine + 24 L-Serine + 25 L-Alanine + 17 L-Aspartate + 25 Glycine + 15 L-Asparagine + 10 L-Arginine + L-Tryptophan + 11 L-Phenylalanine + 15 L-Lysine + 13 L-Tyrosine + 19 L-Threonine + 13 L-Cysteine + 34 L-Leucine + 11 L-Histidine + 26 L-Valine + 14 L-Proline + 20 L-Isoleucine  (cytoplasm)

12762. PAS_chr2-2_0423 folding into c (PAS_chr2-2_0423_folding_c)
   PAS_chr2-2_0423_peptide -> PAS_chr2-2_0423_folding  (cytoplasm)

12763. PAS_chr2-2_0423 Misfolding (PAS_chr2-2_0423_misfold_c)
   PAS_chr2-2_0423_folding -> PAS_chr2-2_0423_misfolding  (cytoplasm)

12764. PAS_chr2-2_0423 Misfolding (PAS_chr2-2_0423_degradation_misfolding_c)
   PAS_chr2-2_0423_misfolding -> PAS_chr2-2_0423_subunit  (cytoplasm)

12765. r_PAS_chr2-2_0423_subunit_degradation
   1740 H2O + 1740 ATP + PAS_chr2-2_0423_subunit -> 1740 H+ + 1740 Phosphate + 40 L-Glutamine + 79 L-Glutamate + 1740 ADP + 25 L-Methionine + 105 L-Serine + 73 L-Alanine + 79 L-Aspartate + 122 Glycine + 63 L-Asparagine + 69 L-Arginine + 3 L-Tryptophan + 52 L-Phenylalanine + 76 L-Lysine + 41 L-Tyrosine + 79 L-Threonine + 20 L-Cysteine + 129 L-Leucine + 27 L-Histidine + 99 L-Valine + 62 L-Proline + 97 L-Isoleucine  (cytoplasm)

12766. PAS_chr2-2_0437 folding into c (PAS_chr2-2_0437_folding_c)
   PAS_chr2-2_0437_peptide -> PAS_chr2-2_0437_folding  (cytoplasm)

12767. PAS_chr2-2_0437 Misfolding (PAS_chr2-2_0437_misfold_c)
   PAS_chr2-2_0437_folding -> PAS_chr2-2_0437_misfolding  (cytoplasm)

12768. PAS_chr2-2_0437 Misfolding (PAS_chr2-2_0437_degradation_misfolding_c)
   PAS_chr2-2_0437_misfolding -> PAS_chr2-2_0437_subunit  (cytoplasm)

12769. r_PAS_chr2-2_0437_subunit_degradation
   1982 H2O + 1982 ATP + PAS_chr2-2_0437_subunit -> 1982 H+ + 1982 Phosphate + 50 L-Glutamine + 107 L-Glutamate + 1982 ADP + 26 L-Methionine + 126 L-Serine + 85 L-Alanine + 87 L-Aspartate + 90 Glycine + 84 L-Asparagine + 85 L-Arginine + 27 L-Tryptophan + 73 L-Phenylalanine + 70 L-Lysine + 68 L-Tyrosine + 77 L-Threonine + 26 L-Cysteine + 150 L-Leucine + 43 L-Histidine + 84 L-Valine + 74 L-Proline + 94 L-Isoleucine  (cytoplasm)

12770. PAS_chr2-2_0446 folding into c (PAS_chr2-2_0446_folding_c)
   PAS_chr2-2_0446_peptide -> PAS_chr2-2_0446_folding  (cytoplasm)

12771. PAS_chr2-2_0446 Misfolding (PAS_chr2-2_0446_misfold_c)
   PAS_chr2-2_0446_folding -> PAS_chr2-2_0446_misfolding  (cytoplasm)

12772. PAS_chr2-2_0446 Misfolding (PAS_chr2-2_0446_degradation_misfolding_c)
   PAS_chr2-2_0446_misfolding -> PAS_chr2-2_0446_subunit  (cytoplasm)

12773. r_PAS_chr2-2_0446_subunit_degradation
   305 H2O + 305 ATP + PAS_chr2-2_0446_subunit -> 305 H+ + 305 Phosphate + 7 L-Glutamine + 16 L-Glutamate + 305 ADP + 2 L-Methionine + 19 L-Serine + 10 L-Alanine + 19 L-Aspartate + 9 Glycine + 12 L-Asparagine + 5 L-Arginine + 2 L-Tryptophan + 12 L-Phenylalanine + 22 L-Lysine + 13 L-Tyrosine + 12 L-Threonine + 2 L-Cysteine + 22 L-Leucine + 4 L-Histidine + 21 L-Valine + 8 L-Proline + 19 L-Isoleucine  (cytoplasm)

12774. PAS_chr2-2_0480 folding into c (PAS_chr2-2_0480_folding_c)
   PAS_chr2-2_0480_peptide -> PAS_chr2-2_0480_folding  (cytoplasm)

12775. PAS_chr2-2_0480 Misfolding (PAS_chr2-2_0480_misfold_c)
   PAS_chr2-2_0480_folding -> PAS_chr2-2_0480_misfolding  (cytoplasm)

12776. PAS_chr2-2_0480 Misfolding (PAS_chr2-2_0480_degradation_misfolding_c)
   PAS_chr2-2_0480_misfolding -> PAS_chr2-2_0480_subunit  (cytoplasm)

12777. r_PAS_chr2-2_0480_subunit_degradation
   414 H2O + 414 ATP + PAS_chr2-2_0480_subunit -> 414 H+ + 414 Phosphate + 8 L-Glutamine + 25 L-Glutamate + 414 ADP + 8 L-Methionine + 20 L-Serine + 34 L-Alanine + 16 L-Aspartate + 28 Glycine + 9 L-Asparagine + 12 L-Arginine + 2 L-Tryptophan + 11 L-Phenylalanine + 21 L-Lysine + 10 L-Tyrosine + 26 L-Threonine + 4 L-Cysteine + 28 L-Leucine + 4 L-Histidine + 20 L-Valine + 13 L-Proline + 21 L-Isoleucine  (cytoplasm)

12778. PAS_chr2-2_0481 signal peptide recognition (PAS_chr2-2_0481_co_translation_TC_sec_SRPC_complex)
   PAS_chr2-2_0481_peptide -> PAS_chr2-2_0481_translocate_1  (cytoplasm)

12779. PAS_chr2-2_0481 signal peptide recognition (PAS_chr2-2_0481_co_translation_TC_sec_SRC_complex)
   PAS_chr2-2_0481_translocate_1 -> PAS_chr2-2_0481_translocate_2  (cytoplasm)

12780. Biding of PAS_chr2-2_0481-SRPC-SRC to the translocator SEC61C SRCPC and SRC dissociation (PAS_chr2-2_0481_co_translation_TC_sec_SEC61C_complex)
   2 H2O + 2 GTP + PAS_chr2-2_0481_translocate_2 -> H+ + 2 Phosphate + 2 GDP + PAS_chr2-2_0481_translocate_3  (cytoplasm)

12781. Biding of PAS_chr2-2_0481-SRPC-SRC to the translocator SEC61C alternative SRCPC and SRC dissociation (PAS_chr2-2_0481_co_translation_TC_sec_SSH1C_complex)
   2 H2O + 2 GTP + PAS_chr2-2_0481_translocate_2 -> H+ + 2 Phosphate + 2 GDP + PAS_chr2-2_0481_translocate_3  (cytoplasm)

12782. PAS_chr2-2_0481_OG_EROG_Pmt2p_Pmt5p_Pmt1p_Pmt6p_Pmt4p_complex ER O-glycosylation (PAS_chr2-2_0481_OG_EROG_sec_Pmt2p_Pmt5p_Pmt1p_Pmt6p_Pmt4p_complex)
   Dolichyl phosphate D-mannose + PAS_chr2-2_0481 -> Dolichyl phosphate + PAS_chr2-2_0481_OG_M1  (endoplasmic reticulum)

12783. PAS_chr2-2_0481_OG_M1_ERNG_NG_OSTC_complex ER N-glycosylation (PAS_chr2-2_0481_ERNG_NG_sec_OSTC_complex)
   3 (Glc)3(GlcNAc)2(Man)9(PP-Dol)1 + PAS_chr2-2_0481_OG_M1 -> 3 Dolichyl phosphate + PAS_chr2-2_0481_OG_M1_G3M9  (endoplasmic reticulum)

12784. PAS_chr2-2_0481_OG_M1_ERNG_FLI_NG_Cwh41p_complex ER Glycan trimming I (PAS_chr2-2_0481_ERNG_FLI_NG_sec_Cwh41p_complex)
   3 H2O + PAS_chr2-2_0481_OG_M1_G3M9 -> 3 D-Glucose + PAS_chr2-2_0481_OG_M1_G2M9  (endoplasmic reticulum)

12785. PAS_chr2-2_0481_OG_M1_ERNG_FLII_NG_Rot2p_complex ER Glycan trimming II (PAS_chr2-2_0481_ERNG_FLII_NG_sec_Rot2p_complex)
   3 H2O + PAS_chr2-2_0481_OG_M1_G2M9 -> 3 D-Glucose + PAS_chr2-2_0481_OG_M1_G1M9  (endoplasmic reticulum)

12786. PAS_chr2-2_0481_OG_M1_ERNG_FLIII_NG_Rot2p_complex ER Glycan trimming III (PAS_chr2-2_0481_ERNG_FLIII_NG_sec_Rot2p_complex)
   3 H2O + PAS_chr2-2_0481_OG_M1_G1M9 -> 3 D-Glucose + PAS_chr2-2_0481_OG_M1_M9  (endoplasmic reticulum)

12787. PAS_chr2-2_0481_OG_M1_ERNG_FLIV_NG_Mns1p_complex ER demanosylation I (PAS_chr2-2_0481_ERNG_FLIV_NG_sec_Mns1p_complex)
   3 H2O + PAS_chr2-2_0481_OG_M1_M9 -> 3 D-Mannose + PAS_chr2-2_0481_OG_M1_M8  (endoplasmic reticulum)

12788. PAS_chr2-2_0481_OG_M1_M8_s_COPII_normal_ERGL1A_sec_Sec12p_Sar1p_Sec23p_Sec24p_Erv29p_Bet1p_Bos1p_complex Pre budding complex forming for soluble proteins (PAS_chr2-2_0481_COPII_normal_ERGL1A_sec_Sec12p_Sar1p_Sec23p_Sec24p_Erv29p_Bet1p_Bos1p_complex)
   H2O + GTP + PAS_chr2-2_0481_OG_M1_M8 -> Phosphate + H+ + GDP + PAS_chr2-2_0481_OG_M1_M8_COP_coated  (endoplasmic reticulum)

12789. PAS_chr2-2_0481_OG_M1_M8_s_COPII_normal_ERGL1A_sec_Sec12p_Sar1p_Shl23p_Lst1p_Erv29p_Bet1p_Bos1p_complex Pre budding complex forming for soluble proteins (PAS_chr2-2_0481_COPII_normal_ERGL1A_sec_Sec12p_Sar1p_Shl23p_Lst1p_Erv29p_Bet1p_Bos1p_complex)
   H2O + GTP + PAS_chr2-2_0481_OG_M1_M8 -> Phosphate + H+ + GDP + PAS_chr2-2_0481_OG_M1_M8_COP_coated  (endoplasmic reticulum)

12790. PAS chr2-2 0481 OG M1 M9 ERAD misfold sec Kar2p complex (PAS_chr2-2_0481_misfold_ERAD_sec_Kar2p_complex)
   9 ATP + 9 H2O + PAS_chr2-2_0481_OG_M1_M9 -> 9 ADP + 9 Phosphate + 9 H+ + PAS_chr2-2_0481_OG_M1_M9_misf  (endoplasmic reticulum)

12791. PAS chr2-2 0481 OG M1 M9 ERAD2B (PAS_chr2-2_0481_ERAD2B)
   PAS_chr2-2_0481_OG_M1_M9_misf -> PAS_chr2-2_0481_OG_M1_M9_misf_G1  (endoplasmic reticulum)

12792. PAS_chr2-2_0481_OG_M1_M9_ER demanosylation_s_ERAD3A_sec_Mns1p_complex (PAS_chr2-2_0481_ERAD3A_sec_Mns1p_complex)
   3 H2O + PAS_chr2-2_0481_OG_M1_M9_misf_G1 -> 3 D-Mannose + PAS_chr2-2_0481_OG_M1_M9_misf_G2  (endoplasmic reticulum)

12793. PAS_chr2-2_0481_OG_M1_M9_ERNG_FL_NG_Htm1p_Pdi1P complex ER demanosylation (PAS_chr2-2_0481_ERAD4A_sec_Mnl1p_Pdi1p_complex)
   3 H2O + PAS_chr2-2_0481_OG_M1_M9_misf_G2 -> 3 D-Mannose + PAS_chr2-2_0481_OG_M1_M9_misf_G3  (endoplasmic reticulum)

12794. PAS chr2-2 0481 OG M1 M9 GPImisfoldII (PAS_chr2-2_0481_ERAD5B)
   PAS_chr2-2_0481_OG_M1_M9_misf_G3 -> PAS_chr2-2_0481_OG_M1_M9_misf_G4  (endoplasmic reticulum)

12795. PAS_chr2-2_0481_OG_M1_M9_Survaliancecplx formation of misfoled protein_Yos9p_Hrd3p_Hrd1p_Usa1p_Der1p (PAS_chr2-2_0481_ERADL_sec_Ubc6p_Ubc7p_Yos9p_Hrd1p_Hrd3p_Der1p_Usa1p_complex)
   PAS_chr2-2_0481_OG_M1_M9_misf_G4 -> PAS_chr2-2_0481_OG_M1_M9_misf_G5  (endoplasmic reticulum)

12796. PAS chr2-2 0481 OG M1 M9 cycle accumulation (PAS_chr2-2_0481_cycle_accumulation)
   PAS_chr2-2_0481_OG_M1_M9_misf -> PAS_chr2-2_0481_OG_M1_M9_misf2  (endoplasmic reticulum)

12797. PAS chr2-2 0481 OG M1 M9 cycle accumulation sec acc kar2p complex (PAS_chr2-2_0481_cycle_accumulation_sec_acc_Kar2p_complex)
   90 ATP + 90 H2O + PAS_chr2-2_0481_OG_M1_M9_misf2 -> 90 ADP + 90 Phosphate + 90 H+ + PAS_chr2-2_0481_OG_M1_M9_misfolding_acc  (endoplasmic reticulum)

12798. PAS_chr3_0006 folding into c (PAS_chr3_0006_folding_c)
   PAS_chr3_0006_peptide -> PAS_chr3_0006_folding  (cytoplasm)

12799. PAS_chr3_0006 Misfolding (PAS_chr3_0006_misfold_c)
   PAS_chr3_0006_folding -> PAS_chr3_0006_misfolding  (cytoplasm)

12800. PAS_chr3_0006 Misfolding (PAS_chr3_0006_degradation_misfolding_c)
   PAS_chr3_0006_misfolding -> PAS_chr3_0006_subunit  (cytoplasm)

12801. r_PAS_chr3_0006_subunit_degradation
   460 H2O + 460 ATP + PAS_chr3_0006_subunit -> 460 H+ + 460 Phosphate + 5 L-Glutamine + 15 L-Glutamate + 460 ADP + 6 L-Methionine + 25 L-Serine + 28 L-Alanine + 25 L-Aspartate + 37 Glycine + 14 L-Asparagine + 22 L-Arginine + 3 L-Tryptophan + 6 L-Phenylalanine + 20 L-Lysine + 13 L-Tyrosine + 17 L-Threonine + 10 L-Cysteine + 38 L-Leucine + 7 L-Histidine + 29 L-Valine + 15 L-Proline + 20 L-Isoleucine  (cytoplasm)

12802. PAS_chr3_0014 folding into c (PAS_chr3_0014_folding_c)
   PAS_chr3_0014_peptide -> PAS_chr3_0014_folding  (cytoplasm)

12803. PAS_chr3_0014 Misfolding (PAS_chr3_0014_misfold_c)
   PAS_chr3_0014_folding -> PAS_chr3_0014_misfolding  (cytoplasm)

12804. PAS_chr3_0014 Misfolding (PAS_chr3_0014_degradation_misfolding_c)
   PAS_chr3_0014_misfolding -> PAS_chr3_0014_subunit  (cytoplasm)

12805. r_PAS_chr3_0014_subunit_degradation
   458 H2O + 458 ATP + PAS_chr3_0014_subunit -> 458 H+ + 458 Phosphate + 9 L-Glutamine + 21 L-Glutamate + 458 ADP + 4 L-Methionine + 26 L-Serine + 25 L-Alanine + 24 L-Aspartate + 22 Glycine + 18 L-Asparagine + 13 L-Arginine + 5 L-Tryptophan + 13 L-Phenylalanine + 21 L-Lysine + 10 L-Tyrosine + 24 L-Threonine + 2 L-Cysteine + 46 L-Leucine + 6 L-Histidine + 29 L-Valine + 16 L-Proline + 20 L-Isoleucine  (cytoplasm)

12806. PAS_chr3_0018_Post_translation_PSTA_sec_RAC_complex
   PAS_chr3_0018_peptide -> PAS_chr3_0018_translocate_1  (cytoplasm)

12807. PAS_chr3_0018_Post_translation_PSTA_sec_Ssa1_Ydj1_Snl1_complex
   H2O + ATP + PAS_chr3_0018_translocate_1 -> H+ + Phosphate + ADP + PAS_chr3_0018_translocate_2  (cytoplasm)

12808. PAS_chr3_0018_Post_translation_PSTA_sec_SEC61SEC63C_complex
   PAS_chr3_0018_translocate_2 -> PAS_chr3_0018_translocate_3  (cytoplasm)

12809. PAS_chr3_0018_OG_EROG_Pmt2p_Pmt5p_Pmt1p_Pmt6p_Pmt4p_complex ER O-glycosylation (PAS_chr3_0018_OG_EROG_sec_Pmt2p_Pmt5p_Pmt1p_Pmt6p_Pmt4p_complex)
   3 Dolichyl phosphate D-mannose + PAS_chr3_0018 -> 3 Dolichyl phosphate + PAS_chr3_0018_OG_M1  (endoplasmic reticulum)

12810. PAS_chr3_0018_OG_M1_ERNG_NG_OSTC_complex ER N-glycosylation (PAS_chr3_0018_ERNG_NG_sec_OSTC_complex)
   (Glc)3(GlcNAc)2(Man)9(PP-Dol)1 + PAS_chr3_0018_OG_M1 -> Dolichyl phosphate + PAS_chr3_0018_OG_M1_G3M9  (endoplasmic reticulum)

12811. PAS_chr3_0018_OG_M1_ERNG_FLI_NG_Cwh41p_complex ER Glycan trimming I (PAS_chr3_0018_ERNG_FLI_NG_sec_Cwh41p_complex)
   H2O + PAS_chr3_0018_OG_M1_G3M9 -> D-Glucose + PAS_chr3_0018_OG_M1_G2M9  (endoplasmic reticulum)

12812. PAS_chr3_0018_OG_M1_ERNG_FLII_NG_Rot2p_complex ER Glycan trimming II (PAS_chr3_0018_ERNG_FLII_NG_sec_Rot2p_complex)
   H2O + PAS_chr3_0018_OG_M1_G2M9 -> D-Glucose + PAS_chr3_0018_OG_M1_G1M9  (endoplasmic reticulum)

12813. PAS_chr3_0018_OG_M1_ERNG_FLIII_NG_Rot2p_complex ER Glycan trimming III (PAS_chr3_0018_ERNG_FLIII_NG_sec_Rot2p_complex)
   H2O + PAS_chr3_0018_OG_M1_G1M9 -> D-Glucose + PAS_chr3_0018_OG_M1_M9  (endoplasmic reticulum)

12814. PAS_chr3_0018_OG_M1_ERNG_FLIV_NG_Mns1p_complex ER demanosylation I (PAS_chr3_0018_ERNG_FLIV_NG_sec_Mns1p_complex)
   H2O + PAS_chr3_0018_OG_M1_M9 -> D-Mannose + PAS_chr3_0018_OG_M1_M8  (endoplasmic reticulum)

12815. PAS_chr3_0018_OG_M1_M8_COPII_TransM_ERGL1B_sec_Sec12p_Sar1p_Sec23p_Sec24p_Bet1p_Bos1p_complex Pre budding complex forming for soluble proteins (PAS_chr3_0018_COPII_TransM_ERGL1B_sec_Sec12p_Sar1p_Sec23p_Sec24p_Bet1p_Bos1p_complex)
   H2O + GTP + PAS_chr3_0018_OG_M1_M8 -> Phosphate + H+ + GDP + PAS_chr3_0018_OG_M1_M8_COP_coated  (endoplasmic reticulum)

12816. PAS_chr3_0018_OG_M1_M8_COPII_TransM_ERGL1B_sec_Sec12p_Sar1p_Shl23p_Lst1p_Bet1p_Bos1p_complex Pre budding complex forming for soluble proteins (PAS_chr3_0018_COPII_TransM_ERGL1B_sec_Sec12p_Sar1p_Shl23p_Lst1p_Bet1p_Bos1p_complex)
   H2O + GTP + PAS_chr3_0018_OG_M1_M8 -> Phosphate + H+ + GDP + PAS_chr3_0018_OG_M1_M8_COP_coated  (endoplasmic reticulum)

12817. PAS chr3 0018 OG M1 M9 ERAD misfold sec Kar2p complex (PAS_chr3_0018_misfold_ERAD_sec_Kar2p_complex)
   14 ATP + 14 H2O + PAS_chr3_0018_OG_M1_M9 -> 14 ADP + 14 Phosphate + 14 H+ + PAS_chr3_0018_OG_M1_M9_misf  (endoplasmic reticulum)

12818. PAS chr3 0018 OG M1 M9 ERAD2B (PAS_chr3_0018_ERAD2B)
   PAS_chr3_0018_OG_M1_M9_misf -> PAS_chr3_0018_OG_M1_M9_misf_G1  (endoplasmic reticulum)

12819. PAS_chr3_0018_OG_M1_M9_ER demanosylation_s_ERAD3A_sec_Mns1p_complex (PAS_chr3_0018_ERAD3A_sec_Mns1p_complex)
   H2O + PAS_chr3_0018_OG_M1_M9_misf_G1 -> D-Mannose + PAS_chr3_0018_OG_M1_M9_misf_G2  (endoplasmic reticulum)

12820. PAS_chr3_0018_OG_M1_M9_ERNG_FL_NG_Htm1p_Pdi1P complex ER demanosylation (PAS_chr3_0018_ERAD4A_sec_Mnl1p_Pdi1p_complex)
   H2O + PAS_chr3_0018_OG_M1_M9_misf_G2 -> D-Mannose + PAS_chr3_0018_OG_M1_M9_misf_G3  (endoplasmic reticulum)

12821. PAS chr3 0018 OG M1 M9 GPImisfoldII (PAS_chr3_0018_ERAD5B)
   PAS_chr3_0018_OG_M1_M9_misf_G3 -> PAS_chr3_0018_OG_M1_M9_misf_G4  (endoplasmic reticulum)

12822. PAS_chr3_0018_OG_M1_M9_Survaliancecplx formation of misfoled protein_Yos9p_Hrd3p_Hrd1p_Usa1p_Der1p (PAS_chr3_0018_ERADL_sec_Ubc6p_Ubc7p_Yos9p_Hrd1p_Hrd3p_Der1p_Usa1p_complex)
   PAS_chr3_0018_OG_M1_M9_misf_G4 -> PAS_chr3_0018_OG_M1_M9_misf_G5  (endoplasmic reticulum)

12823. PAS chr3 0018 OG M1 M9 cycle accumulation (PAS_chr3_0018_cycle_accumulation)
   PAS_chr3_0018_OG_M1_M9_misf -> PAS_chr3_0018_OG_M1_M9_misf2  (endoplasmic reticulum)

12824. PAS chr3 0018 OG M1 M9 cycle accumulation sec acc kar2p complex (PAS_chr3_0018_cycle_accumulation_sec_acc_Kar2p_complex)
   140 ATP + 140 H2O + PAS_chr3_0018_OG_M1_M9_misf2 -> 140 ADP + 140 Phosphate + 140 H+ + PAS_chr3_0018_OG_M1_M9_misfolding_acc  (endoplasmic reticulum)

12825. PAS_chr3_0022_Post_translation_PSTA_sec_RAC_complex
   PAS_chr3_0022_peptide -> PAS_chr3_0022_translocate_1  (cytoplasm)

12826. PAS_chr3_0022_Post_translation_PSTA_sec_Ssa1_Ydj1_Snl1_complex
   H2O + ATP + PAS_chr3_0022_translocate_1 -> H+ + Phosphate + ADP + PAS_chr3_0022_translocate_2  (cytoplasm)

12827. PAS_chr3_0022_Post_translation_PSTA_sec_SEC61SEC63C_complex
   PAS_chr3_0022_translocate_2 -> PAS_chr3_0022_translocate_3  (cytoplasm)

12828. PAS_chr3_0022_OG_EROG_Pmt2p_Pmt5p_Pmt1p_Pmt6p_Pmt4p_complex ER O-glycosylation (PAS_chr3_0022_OG_EROG_sec_Pmt2p_Pmt5p_Pmt1p_Pmt6p_Pmt4p_complex)
   Dolichyl phosphate D-mannose + PAS_chr3_0022 -> Dolichyl phosphate + PAS_chr3_0022_OG_M1  (endoplasmic reticulum)

12829. PAS_chr3_0022_OG_M1_ERNG_NG_OSTC_complex ER N-glycosylation (PAS_chr3_0022_ERNG_NG_sec_OSTC_complex)
   2 (Glc)3(GlcNAc)2(Man)9(PP-Dol)1 + PAS_chr3_0022_OG_M1 -> 2 Dolichyl phosphate + PAS_chr3_0022_OG_M1_G3M9  (endoplasmic reticulum)

12830. PAS_chr3_0022_OG_M1_ERNG_FLI_NG_Cwh41p_complex ER Glycan trimming I (PAS_chr3_0022_ERNG_FLI_NG_sec_Cwh41p_complex)
   2 H2O + PAS_chr3_0022_OG_M1_G3M9 -> 2 D-Glucose + PAS_chr3_0022_OG_M1_G2M9  (endoplasmic reticulum)